One subsystem of L_acidophilus_NCFM (cumbof/muODE), a genome-scale metabolic model of an organism or community that the file does not name: 32 reactions and 1 gene.

1. Butyryl-[acyl-carrier protein]:malonyl-CoA C-acyltransferase(decarboxylating, oxoacyl- and enoyl-reducing), EC 2.3.1.85, 2.3.1.86
   H+ + NADH + But-2-enoyl-[acyl-carrier protein] => NAD + Butyryl-ACP  (cytosol)
   Genes: NC_006814_3_1827

2. butyryl-[acyl-carrier protein]:malonyl-[acyl-carrier-protein] C-acyltransferase (decarboxylating), EC 2.3.1.85, 2.3.1.86
   H+ + Butyryl-ACP + Malonyl-acyl-carrierprotein- => CO2 + 3-Oxohexanoyl-[acp] + ACP  (cytosol)
   Genes: NC_006814_3_1827

3. (3R)-3-Hydroxyhexanoyl-[acyl-carrier-protein]:NADP+ oxidoreductase, EC 2.3.1.85, 2.3.1.86
   NADP + D-3-Hydroxyhexanoyl-[acp] <=> H+ + NADPH + 3-Oxohexanoyl-[acp]  (cytosol)
   Genes: NC_006814_3_1827

4. Dodecanoyl-[acyl-carrier protein]:malonyl-CoA C-acyltransferase(decarboxylating, oxoacyl- and enoyl-reducing), EC 2.3.1.85, 2.3.1.86
   H+ + NADH + (2E)-Dodecenoyl-[acp] => NAD + Dodecanoyl-ACP  (cytosol)
   Genes: NC_006814_3_1827

5. dodecanoyl-[acyl-carrier-protein]:malonyl-[acyl-carrier-protein] C-acyltransferase (decarboxylating), EC 2.3.1.85, 2.3.1.86
   H+ + Dodecanoyl-ACP + Malonyl-acyl-carrierprotein- => CO2 + 3-oxotetradecanoyl-acp + ACP  (cytosol)
   Genes: NC_006814_3_1827

6. (3R)-3-Hydroxytetradecanoyl-[acyl-carrier-protein]:NADP+ oxidoreductase, EC 2.3.1.85, 2.3.1.86
   NADP + HMA <=> H+ + NADPH + 3-oxotetradecanoyl-acp  (cytosol)
   Genes: NC_006814_3_1827

7. (3R)-3-Hydroxybutanoyl-[acyl-carrier-protein] hydro-lyase, EC 2.3.1.85, 2.3.1.86
   D-3-Hydroxyhexanoyl-[acp] <=> H2O + (2E)-Hexenoyl-[acp]  (cytosol)
   Genes: NC_006814_3_1827

8. Hexanoyl-[acyl-carrier protein]:malonyl-CoA C-acyltransferase(decarboxylating, oxoacyl- and enoyl-reducing), EC 2.3.1.85, 2.3.1.86
   H+ + NADH + (2E)-Hexenoyl-[acp] => NAD + Hexanoyl-ACP  (cytosol)
   Genes: NC_006814_3_1827

9. hexanoyl-[acyl-carrier protein]:malonyl-[acyl-carrier-protein] C-acyltransferase (decarboxylating), EC 2.3.1.85, 2.3.1.86
   H+ + Hexanoyl-ACP + Malonyl-acyl-carrierprotein- => CO2 + 3-oxooctanoyl-acp + ACP  (cytosol)
   Genes: NC_006814_3_1827

10. (3R)-3-Hydroxyoctanoyl-[acyl-carrier-protein]:NADP+ oxidoreductase, EC 2.3.1.85, 2.3.1.86
   NADP + (R)-3-Hydroxyoctanoyl-[acyl-carrier protein] <=> H+ + NADPH + 3-oxooctanoyl-acp  (cytosol)
   Genes: NC_006814_3_1827

11. Hexanoyl-[acyl-carrier protein]:oxoacyl- and enoyl-reducing and thioester-hydrolysing), EC 2.3.1.85, 2.3.1.86
   H+ + NADPH + (2E)-Hexenoyl-[acp] => NADP + Hexanoyl-ACP  (cytosol)
   Genes: NC_006814_3_1827

12. (3R)-3-Hydroxypalmitoyl-[acyl-carrier-protein] hydro-lyase, EC 2.3.1.85, 2.3.1.86
   R-3-hydroxypalmitoyl-acyl-carrierprotein- <=> H2O + (2E)-Hexadecenoyl-[acp]  (cytosol)
   Genes: NC_006814_3_1827

13. Hexadecanoyl-[acyl-carrier protein]:malonyl-CoA C-acyltransferase(decarboxylating, oxoacyl- and enoyl-reducing), EC 2.3.1.85, 2.3.1.86
   H+ + NADH + (2E)-Hexadecenoyl-[acp] => NAD + hexadecanoyl-acp  (cytosol)
   Genes: NC_006814_3_1827

14. Hexadecanoyl-[acyl-carrier protein:malonyl-CoA C-acyltransferase(decarboxylating, oxoacyl- and enoyl-reducing and thioester-hydrolysing), EC 2.3.1.85, 2.3.1.86
   H+ + NADPH + (2E)-Hexadecenoyl-[acp] => NADP + hexadecanoyl-acp  (cytosol)
   Genes: NC_006814_3_1827

15. (3R)-3-Hydroxybutanoyl-[acyl-carrier-protein] hydro-lyase, EC 2.3.1.85, 2.3.1.86
   (R)-3-Hydroxyoctanoyl-[acyl-carrier protein] => H2O + (2E)-Octenoyl-[acp]  (cytosol)
   Genes: NC_006814_3_1827

16. Octanoyl-[acyl-carrier protein]:malonyl-CoA C-acyltransferase(decarboxylating, oxoacyl- and enoyl-reducing), EC 2.3.1.85, 2.3.1.86
   H+ + NADH + (2E)-Octenoyl-[acp] => NAD + Octanoyl-ACP  (cytosol)
   Genes: NC_006814_3_1827

17. Octanoyl-[acyl-carrier protein]:malonyl-[acyl-carrier-protein] C-acyltransferase (decarboxylating), EC 2.3.1.85, 2.3.1.86
   H+ + Octanoyl-ACP + Malonyl-acyl-carrierprotein- => CO2 + 3-oxodecanoyl-acp + ACP  (cytosol)
   Genes: NC_006814_3_1827

18. (3R)-3-Hydroxydecanoyl-[acyl-carrier-protein]:NADP+ oxidoreductase, EC 2.3.1.85, 2.3.1.86
   H+ + NADPH + 3-oxodecanoyl-acp => NADP + (R)-3-Hydroxydecanoyl-[acyl-carrier protein]  (cytosol)
   Genes: NC_006814_3_1827

19. (3R)-3-Hydroxybutanoyl-[acyl-carrier-protein] hydro-lyase, EC 2.3.1.85, 2.3.1.86
   (R)-3-Hydroxydecanoyl-[acyl-carrier protein] <=> H2O + (2E)-Decenoyl-[acp]  (cytosol)
   Genes: NC_006814_3_1827

20. Decanoyl-[acyl-carrier protein]:malonyl-CoA C-acyltransferase(decarboxylating, oxoacyl- and enoyl-reducing), EC 2.3.1.85, 2.3.1.86
   H+ + NADH + (2E)-Decenoyl-[acp] => NAD + Decanoyl-ACP  (cytosol)
   Genes: NC_006814_3_1827

21. Decanoyl-[acyl-carrier protein]:malonyl-[acyl-carrier-protein] C-acyltransferase (decarboxylating), EC 2.3.1.85, 2.3.1.86
   H+ + Decanoyl-ACP + Malonyl-acyl-carrierprotein- => CO2 + 3-oxododecanoyl-acp + ACP  (cytosol)
   Genes: NC_006814_3_1827

22. (3R)-3-Hydroxydodecanoyl-[acyl-carrier-protein]:NADP+ oxidoreductase, EC 2.3.1.85, 2.3.1.86
   NADP + D-3-Hydroxydodecanoyl-[acp] <=> H+ + NADPH + 3-oxododecanoyl-acp  (cytosol)
   Genes: NC_006814_3_1827

23. Decanoyl-[acyl-carrier protein]:malonyl-CoA C-acyltransferase(decarboxylating, oxoacyl- and enoyl-reducing and thioester-hydrolysing), EC 2.3.1.85, 2.3.1.86
   H+ + NADPH + (2E)-Decenoyl-[acp] => NADP + Decanoyl-ACP  (cytosol)
   Genes: NC_006814_3_1827

24. Octanoyl-[acyl-carrier protein]:malonyl-CoA C-acyltransferase(decarboxylating, oxoacyl- and enoyl-reducing and thioester-hydrolysing), EC 2.3.1.85, 2.3.1.86
   H+ + NADPH + (2E)-Octenoyl-[acp] => NADP + Octanoyl-ACP  (cytosol)
   Genes: NC_006814_3_1827

25. (3R)-3-Hydroxypalmitoyl-[acyl-carrier-protein] hydro-lyase, EC 2.3.1.85, 2.3.1.86
   HMA <=> H2O + (2E)-Tetradecenoyl-[acp]  (cytosol)
   Genes: NC_006814_3_1827

26. Tetradecanoyl-[acyl-carrier protein]:malonyl-CoA C-acyltransferase(decarboxylating, oxoacyl- and enoyl-reducing), EC 2.3.1.85, 2.3.1.86
   H+ + NADH + (2E)-Tetradecenoyl-[acp] => NAD + Myristoyl-ACP  (cytosol)
   Genes: NC_006814_3_1827

27. Tetradecanoyl-[acyl-carrier protein]:malonyl-[acyl-carrier-protein] C-acyltransferase (decarboxylating), EC 2.3.1.85, 2.3.1.86
   H+ + Myristoyl-ACP + Malonyl-acyl-carrierprotein- => CO2 + 3-oxohexadecanoyl-acp + ACP  (cytosol)
   Genes: NC_006814_3_1827

28. (3R)-3-Hydroxypalmitoyl-[acyl-carrier-protein]:NADP+ oxidoreductase, EC 2.3.1.85, 2.3.1.86
   NADP + R-3-hydroxypalmitoyl-acyl-carrierprotein- <=> H+ + NADPH + 3-oxohexadecanoyl-acp  (cytosol)
   Genes: NC_006814_3_1827

29. Tetradecanoyl-[acyl-carrier protein]:malonyl-CoA C-acyltransferase(decarboxylating, oxoacyl- and enoyl-reducing and thioester-hydrolysing), EC 2.3.1.85, 2.3.1.86
   H+ + NADPH + (2E)-Tetradecenoyl-[acp] => NADP + Myristoyl-ACP  (cytosol)
   Genes: NC_006814_3_1827

30. (3R)-3-Hydroxybutanoyl-[acyl-carrier protein]:NADP+ oxidoreductase, EC 2.3.1.85, 2.3.1.86
   NADP + (R)-3-Hydroxybutanoyl-[acyl-carrier protein] <=> H+ + NADPH + Acetoacetyl-ACP  (cytosol)
   Genes: NC_006814_3_1827

31. Acyl-[acyl-carrier-protein]:malonyl-[acyl-carrier-protein] C-acyltransferase (decarboxylating), EC 2.3.1.85, 2.3.1.86
   H+ + Malonyl-acyl-carrierprotein- + Acetyl-ACP => CO2 + Acetoacetyl-ACP + ACP  (cytosol)
   Genes: NC_006814_3_1827

32. Dodecanoyl-[acyl-carrier protein]: malonyl-CoA C-acyltransferase(decarboxylating, oxoacyl- and enoyl-reducing and thioester-hydrolysing), EC 2.3.1.85, 2.3.1.86
   H+ + NADPH + (2E)-Dodecenoyl-[acp] => NADP + Dodecanoyl-ACP  (cytosol)
   Genes: NC_006814_3_1827

Subsystem: fatty acid elongation -- saturated